Glycerophospholipid metabolism in Klebsiella pneumoniae subsp. pneumoniae MGH 78578
Subsystem of model (mjenior/Klebsiella_2021), a genome-scale metabolic model of Klebsiella pneumoniae subsp. pneumoniae MGH 78578. It holds 24 reactions and 10 genes.
The model file names no subsystems; reactions are grouped by the subsystem or pathway that their identifiers have in BiGG, VMH, KEGG or MetaCyc, so a group may be only a fragment of its pathway.

- 2 Phosphatidylglycerol (dioctadec-11-enoyl, n-C18:1) → Cardiolipin (tetraoctadec-11-enoyl, n-C18:1) + Glycerol in the periplasm. Cardiolipin synthase (periplasmic, n-C18:1), encoded by cls [KPN_02190] or ybhO [KPN_00817]. MetaNetX MNXR96788.
- 2 Phosphatidylglycerol (dihexadecanoyl, n-C16:0) → Cardiolipin (tetrahexadecanoyl, n-C16:0) + Glycerol in the periplasm. Cardiolipin synthase (periplasmic, n-C16:0), encoded by ybhO [KPN_00817] or cls [KPN_02190]. MetaNetX MNXR96784.
- 2 Phosphatidylglycerol (dihexadec-9-enoyl, n-C16:1) → Cardiolipin (tetrahexadec-9-enoyl, n-C16:1) + Glycerol in the periplasm. Cardiolipin synthase (periplasmic, n-C16:1), encoded by ybhO [KPN_00817] or cls [KPN_02190]. MetaNetX MNXR96786.
- Glycerol 3-phosphate + Palmitoyl-ACP (n-C16:0ACP) → 1-hexadecanoyl-sn-glycerol 3-phosphate + Acyl carrier protein in the cytosol. Glycerol-3-phosphate acyltransferase (C16:0) (EC 2.3.1.15), encoded by plsB [KPN_04429]. MetaNetX MNXR99857.
- 1-hexadecanoyl-sn-glycerol 3-phosphate + Palmitoyl-ACP (n-C16:0ACP) → Acyl carrier protein + 1,2-dihexadecanoyl-sn-glycerol 3-phosphate in the cytosol. 1-hexadecanoyl-sn-glycerol 3-phosphate O-acyltransferase (n-C16:0) (EC 2.3.1.51), encoded by plsC [KPN_03436]. MetaNetX MNXR95561.
- CTP C9H12N3O14P3 + H+ + 1,2-dihexadecanoyl-sn-glycerol 3-phosphate → CDP-1,2-dihexadecanoylglycerol + Diphosphate in the cytosol. CDP-diacylglycerol synthetase (n-C16:0) (EC 2.7.7.41), encoded by cdsA [KPN_00188]. MetaNetX MNXR97157.
- CDP-1,2-dihexadecanoylglycerol + Glycerol 3-phosphate → CMP C9H12N3O8P + H+ + Phosphatidylglycerophosphate (dihexadecanoyl, n-C16:0) in the cytosol. Phosphatidylglycerol synthase (n-C16:0) (EC 2.7.8.5), encoded by pgsA [KPN_02410]. MetaNetX MNXR102592.
- H2O + Phosphatidylglycerophosphate (dihexadecanoyl, n-C16:0) → Phosphatidylglycerol (dihexadecanoyl, n-C16:0) + Phosphate in the cytosol. Phosphatidylglycerol phosphate phosphatase (n-C16:0) (EC 3.1.3.27), encoded by pgpB [KPN_01274] or pgpA [KPN_00370]. MetaNetX MNXR102563.
- CDP-1,2-dihexadecanoylglycerol + L-Serine → CMP C9H12N3O8P + H+ + Phosphatidylserine (dihexadecanoyl, n-C16:0) in the cytosol. Phosphatidylserine syntase (n-C16:0) (EC 2.7.8.8), encoded by pssA [KPN_02908]. MetaNetX MNXR103269.
- H+ + Phosphatidylserine (dihexadecanoyl, n-C16:0) → CO2 + Phosphatidylethanolamine (dihexadecanoyl, n-C16:0) in the cytosol. Phosphatidylserine decarboxylase (n-C16:0) (EC 4.1.1.65), encoded by psd [KPN_04557]. MetaNetX MNXR103232.
- Glycerol 3-phosphate + Cis-hexadec-9-enoyl-[acyl-carrier protein] (n-C16:1) → 1-hexadec-9-enoyl-sn-glycerol 3-phosphate + Acyl carrier protein in the cytosol. Glycerol-3-phosphate acyltransferase (C16:1) (EC 2.3.1.15), encoded by plsB [KPN_04429]. MetaNetX MNXR99859.
- 1-hexadec-9-enoyl-sn-glycerol 3-phosphate + Cis-hexadec-9-enoyl-[acyl-carrier protein] (n-C16:1) → Acyl carrier protein + 1,2-dihexadec-9-enoyl-sn-glycerol 3-phosphate in the cytosol. 1-hexadec-7-enoyl-sn-glycerol 3-phosphate O-acyltransferase (n-C16:1) (EC 2.3.1.51), encoded by plsC [KPN_03436]. MetaNetX MNXR95564.
- CTP C9H12N3O14P3 + H+ + 1,2-dihexadec-9-enoyl-sn-glycerol 3-phosphate → CDP-1,2-dihexadec-9-enoylglycerol + Diphosphate in the cytosol. CDP-diacylglycerol synthetase (n-C16:1) (EC 2.7.7.41), encoded by cdsA [KPN_00188]. MetaNetX MNXR97159.
- CDP-1,2-dihexadec-9-enoylglycerol + Glycerol 3-phosphate → CMP C9H12N3O8P + H+ + Phosphatidylglycerophosphate (dihexadec-9-enoyl, n-C16:1) in the cytosol. Phosphatidylglycerol synthase (n-C16:1) (EC 2.7.8.5), encoded by pgsA [KPN_02410]. MetaNetX MNXR102594.
- H2O + Phosphatidylglycerophosphate (dihexadec-9-enoyl, n-C16:1) → Phosphatidylglycerol (dihexadec-9-enoyl, n-C16:1) + Phosphate in the cytosol. Phosphatidylglycerol phosphate phosphatase (n-C16:1) (EC 3.1.3.27), encoded by pgpB [KPN_01274] or pgpA [KPN_00370]. MetaNetX MNXR102565.
- CDP-1,2-dihexadec-9-enoylglycerol + L-Serine → CMP C9H12N3O8P + H+ + Phosphatidylserine (dihexadec-9-enoyl, n-C16:1) in the cytosol. Phosphatidylserine syntase (n-C16:1) (EC 2.7.8.8), encoded by pssA [KPN_02908]. MetaNetX MNXR103270.
- H+ + Phosphatidylserine (dihexadec-9-enoyl, n-C16:1) → CO2 + Phosphatidylethanolamine (dihexadec-9enoyl, n-C16:1) in the cytosol. Phosphatidylserine decarboxylase (n-C16:1) (EC 4.1.1.65), encoded by psd [KPN_04557]. MetaNetX MNXR103233.
- Glycerol 3-phosphate + Cis-octadec-11-enoyl-[acyl-carrier protein] (n-C18:1) → 1-octadec-11-enoyl-sn-glycerol 3-phosphate + Acyl carrier protein in the cytosol. Glycerol-3-phosphate acyltransferase (C18:1) (EC 2.3.1.15), encoded by plsB [KPN_04429]. MetaNetX MNXR99862.
- 1-octadec-11-enoyl-sn-glycerol 3-phosphate + Cis-octadec-11-enoyl-[acyl-carrier protein] (n-C18:1) → Acyl carrier protein + 1,2-dioctadec-11-enoyl-sn-glycerol 3-phosphate in the cytosol. 1-octadec-7-enoyl-sn-glycerol 3-phosphate O-acyltransferase (n-C18:1) (EC 2.3.1.51), encoded by plsC [KPN_03436]. MetaNetX MNXR95567.
- CTP C9H12N3O14P3 + H+ + 1,2-dioctadec-11-enoyl-sn-glycerol 3-phosphate → CDP-1,2-dioctadec-11-enoylglycerol + Diphosphate in the cytosol. CDP-diacylglycerol synthetase (n-C18:1) (EC 2.7.7.41), encoded by cdsA [KPN_00188]. MetaNetX MNXR97161.
- CDP-1,2-dioctadec-11-enoylglycerol + Glycerol 3-phosphate → CMP C9H12N3O8P + H+ + Phosphatidylglycerophosphate (dioctadec-11-enoyl, n-C18:1) in the cytosol. Phosphatidylglycerol synthase (n-C18:1) (EC 2.7.8.5), encoded by pgsA [KPN_02410]. MetaNetX MNXR102596.
- H2O + Phosphatidylglycerophosphate (dioctadec-11-enoyl, n-C18:1) → Phosphatidylglycerol (dioctadec-11-enoyl, n-C18:1) + Phosphate in the cytosol. Phosphatidylglycerol phosphate phosphatase (n-C18:1) (EC 3.1.3.27), encoded by pgpB [KPN_01274] or pgpA [KPN_00370]. MetaNetX MNXR102567.
- CDP-1,2-dioctadec-11-enoylglycerol + L-Serine → CMP C9H12N3O8P + H+ + Phosphatidylserine (dioctadec-11-enoyl, n-C18:1) in the cytosol. Phosphatidylserine syntase (n-C18:1) (EC 2.7.8.8), encoded by pssA [KPN_02908]. MetaNetX MNXR103272.
- H+ + Phosphatidylserine (dioctadec-11-enoyl, n-C18:1) → CO2 + Phosphatidylethanolamine (dioctadec-11-enoyl, n-C18:1) in the cytosol. Phosphatidylserine decarboxylase (n-C18:1) (EC 4.1.1.65), encoded by psd [KPN_04557]. MetaNetX MNXR103235.